A KEGG organism pathway
Organism: Shigella flexneri Shi06HN006 (serotype Yv) (Prokaryotes > Bacteria > Enterobacteria > Shigella)
Genes are placed on KEGG's reference pathway by orthology. The organism may not use every step.

[Reaction sequence 1 (genes listed for only part of it)]
(1) GTP => Formamidopyrimidine nucleoside triphosphate. GTP + H2O <=> Formamidopyrimidine nucleoside triphosphate (R00428, EC 3.5.4.16). Catalysed by GTP cyclohydrolase IA: SFyv_3250.
(2) Formamidopyrimidine nucleoside triphosphate => 2,5-Diaminopyrimidine nucleoside triphosphate. Formamidopyrimidine nucleoside triphosphate + H2O <=> 2,5-Diaminopyrimidine nucleoside triphosphate + Formate (R05046, EC 3.5.4.16). Catalysed by GTP cyclohydrolase IA: SFyv_3250.
(3) 2,5-Diaminopyrimidine nucleoside triphosphate <=> 2,5-Diamino-6-(5'-triphosphoryl-3',4'-trihydroxy-2'-oxopentyl)-amino-4-oxopyrimidine (R05048, EC 3.5.4.16). Catalysed by GTP cyclohydrolase IA: SFyv_3250.
(4) 2,5-Diamino-6-(5'-triphosphoryl-3',4'-trihydroxy-2'-oxopentyl)-amino-4-oxopyrimidine => 7,8-Dihydroneopterin 3'-triphosphate. 7,8-Dihydroneopterin 3'-triphosphate + H2O <=> 2,5-Diamino-6-(5'-triphosphoryl-3',4'-trihydroxy-2'-oxopentyl)-amino-4-oxopyrimidine (R04639, EC 3.5.4.16). Catalysed by GTP cyclohydrolase IA: SFyv_3250.
(5) 7,8-Dihydroneopterin 3'-triphosphate => Dihydroneopterin phosphate. 7,8-Dihydroneopterin 3'-triphosphate + H2O <=> Dihydroneopterin phosphate + Diphosphate (R04638, EC 3.6.1.67). Catalysed by dihydroneopterin triphosphate diphosphatase: SFyv_2746.
(6) Dihydroneopterin phosphate => 7,8-Dihydroneopterin. Reaction R04621. No gene is listed for this step.
Alternative to steps 5-6: 7,8-Dihydroneopterin 3'-triphosphate => 7,8-Dihydroneopterin. 7,8-Dihydroneopterin 3'-triphosphate + 3 H2O <=> 7,8-Dihydroneopterin + 3 Orthophosphate (R04620, EC 3.1.3.1). Catalysed by alkaline phosphatase: SFyv_0314.
(7) 7,8-Dihydroneopterin => 6-(Hydroxymethyl)-7,8-dihydropterin. 7,8-Dihydroneopterin <=> Glycolaldehyde + 6-(Hydroxymethyl)-7,8-dihydropterin (R03504, EC 4.1.2.25). Catalysed by 7,8-dihydroneopterin aldolase/epimerase/oxygenase: SFyv_4497.
(8) 6-(Hydroxymethyl)-7,8-dihydropterin => 6-Hydroxymethyl-7,8-dihydropterin diphosphate. ATP + 6-(Hydroxymethyl)-7,8-dihydropterin <=> AMP + 6-Hydroxymethyl-7,8-dihydropterin diphosphate (R03503, EC 2.7.6.3). Catalysed by 2-amino-4-hydroxy-6-hydroxymethyldihydropteridine diphosphokinase: SFyv_0180.
(9) From the product of step 7: 6-(Hydroxymethyl)-7,8-dihydropterin => Dihydropteroate. 6-(Hydroxymethyl)-7,8-dihydropterin + 4-Aminobenzoate <=> Dihydropteroate + H2O (R03066, EC 2.5.1.15). Catalysed by dihydropteroate synthase: SFyv_4671.
(10) From the product of step 8: 6-Hydroxymethyl-7,8-dihydropterin diphosphate => Dihydropteroate. 6-Hydroxymethyl-7,8-dihydropterin diphosphate + 4-Aminobenzoate <=> Diphosphate + Dihydropteroate (R03067, EC 2.5.1.15). Catalysed by dihydropteroate synthase: SFyv_4671.
(11) Dihydropteroate => Dihydrofolate. ATP + Dihydropteroate + L-Glutamate <=> ADP + Orthophosphate + Dihydrofolate (R02237, EC 6.3.2.12, 6.3.2.17). Catalysed by dihydrofolate synthase / folylpolyglutamate synthase: SFyv_3472.
(12) Dihydrofolate <=> Tetrahydrofolate. Tetrahydrofolate + NAD+ <=> Dihydrofolate + NADH + H+ (R00936, EC 1.5.1.3). Catalysed by dihydrofolate reductase: SFyv_0063; dihydromonapterin reductase / dihydrofolate reductase: SFyv_2381. Alternatively: Tetrahydrofolate + NADP+ <=> Dihydrofolate + NADPH + H+ (R00939, EC 1.5.1.3). Catalysed by dihydrofolate reductase: SFyv_0063; dihydromonapterin reductase / dihydrofolate reductase: SFyv_2381.

[Reaction sequence 2]
(1) GTP => Formamidopyrimidine nucleoside triphosphate. Reaction R00428 (SFyv_3250), as in step 1 of reaction sequence 1.
(2) Formamidopyrimidine nucleoside triphosphate => 2,5-Diaminopyrimidine nucleoside triphosphate. Reaction R05046 (SFyv_3250), as in step 2 of reaction sequence 1.
(3) 2,5-Diaminopyrimidine nucleoside triphosphate => 2,5-Diamino-6-(5'-triphosphoryl-3',4'-trihydroxy-2'-oxopentyl)-amino-4-oxopyrimidine. Reaction R05048 (SFyv_3250), as in step 3 of reaction sequence 1.
(4) 2,5-Diamino-6-(5'-triphosphoryl-3',4'-trihydroxy-2'-oxopentyl)-amino-4-oxopyrimidine => 7,8-Dihydroneopterin 3'-triphosphate. Reaction R04639 (SFyv_3250), as in step 4 of reaction sequence 1.
(5) 7,8-Dihydroneopterin 3'-triphosphate => 6-Carboxy-5,6,7,8-tetrahydropterin. 7,8-Dihydroneopterin 3'-triphosphate + H2O <=> 6-Carboxy-5,6,7,8-tetrahydropterin + Acetaldehyde + Triphosphate (R09959, EC 4.1.2.50). Catalysed by 6-pyruvoyltetrahydropterin/6-carboxytetrahydropterin synthase: SFyv_4032.
(6) 6-Carboxy-5,6,7,8-tetrahydropterin => 7-Carboxy-7-carbaguanine. 6-Carboxy-5,6,7,8-tetrahydropterin <=> 7-Carboxy-7-carbaguanine + Ammonia (R10002, EC 4.3.99.3). Catalysed by 7-carboxy-7-deazaguanine synthase: SFyv_4046.
(7) 7-Carboxy-7-carbaguanine => 7-Cyano-7-carbaguanine. 2 ATP + Ammonia + 7-Carboxy-7-carbaguanine <=> 2 AMP + 2 Diphosphate + 7-Cyano-7-carbaguanine (R09978, EC 6.3.4.20). Catalysed by 7-cyano-7-deazaguanine synthase: SFyv_0530.
(8) 7-Cyano-7-carbaguanine => 7-Aminomethyl-7-carbaguanine. 7-Aminomethyl-7-carbaguanine + 2 NADP+ <=> 7-Cyano-7-carbaguanine + 2 NADPH + 2 H+ (R07605, EC 1.7.1.13). Catalysed by 7-cyano-7-deazaguanine reductase: SFyv_4071.

[Reaction sequence 3]
(1) GTP => (8S)-3',8-Cyclo-7,8-dihydroguanosine 5'-triphosphate. GTP + S-Adenosyl-L-methionine + Reduced acceptor <=> (8S)-3',8-Cyclo-7,8-dihydroguanosine 5'-triphosphate + 5'-Deoxyadenosine + L-Methionine + Acceptor (R09394, EC 4.1.99.22). Catalysed by GTP 3',8-cyclase: SFyv_1033.
(2) (8S)-3',8-Cyclo-7,8-dihydroguanosine 5'-triphosphate => Precursor Z. (8S)-3',8-Cyclo-7,8-dihydroguanosine 5'-triphosphate + H2O <=> Precursor Z + Diphosphate (R11372, EC 4.6.1.17). Catalysed by cyclic pyranopterin monophosphate synthase: SFyv_1036.
(3) Precursor Z => Molybdopterin. Precursor Z + 2 Thiocarboxy-[sulfur-carrier protein] <=> Molybdopterin + 2 Sulfur-carrier protein (R09395, EC 2.8.1.12). Catalysed by molybdopterin synthase catalytic subunit: SFyv_1039.
(4) Molybdopterin => Adenylated molybdopterin. ATP + Molybdopterin <=> Diphosphate + Adenylated molybdopterin (R09726, EC 2.7.7.75). Catalysed by molybdopterin adenylyltransferase: SFyv_1034; molybdopterin adenylyltransferase: SFyv_0012.
(5) Adenylated molybdopterin => Molybdoenzyme molybdenum cofactor. Adenylated molybdopterin + Molybdate <=> Molybdoenzyme molybdenum cofactor + AMP + H2O (R09735, EC 2.10.1.1). Catalysed by molybdopterin molybdotransferase: SFyv_1099.

[Further reactions]
GTP => 2,5-Diamino-6-(5-phospho-D-ribosylamino)pyrimidin-4(3H)-one. GTP + 4 H2O <=> Formate + 2,5-Diamino-6-(5-phospho-D-ribosylamino)pyrimidin-4(3H)-one + 2 Orthophosphate (R00425, EC 3.5.4.25). Catalysed by GTP cyclohydrolase II: SFyv_1895.
7,8-Dihydroneopterin 3'-triphosphate => 6-Pyruvoyltetrahydropterin. 7,8-Dihydroneopterin 3'-triphosphate <=> 6-Pyruvoyltetrahydropterin + Triphosphate (R04286, EC 4.2.3.12). Catalysed by 6-pyruvoyltetrahydropterin/6-carboxytetrahydropterin synthase: SFyv_4032.
7,8-Dihydroneopterin 3'-triphosphate <=> 7,8-Dihydromonapterin 3'-triphosphate (R11082, EC 5.1.99.7). Catalysed by D-erythro-7,8-dihydroneopterin triphosphate epimerase: SFyv_3458.
7,8-Dihydroneopterin => 7,8-Dihydroxanthopterin. 7,8-Dihydroneopterin + Oxygen <=> 7,8-Dihydroxanthopterin + Formate + Glycolaldehyde (R11037, EC 1.13.11.81). Catalysed by 7,8-dihydroneopterin aldolase/epimerase/oxygenase: SFyv_4497.
7,8-Dihydroneopterin <=> 7,8-Dihydromonapterin (R11073, EC 5.1.99.8). Catalysed by 7,8-dihydroneopterin aldolase/epimerase/oxygenase: SFyv_4497.
7,8-Dihydromonapterin => 5,6,7,8-Tetrahydromonapterin. 5,6,7,8-Tetrahydromonapterin + NADP+ <=> 7,8-Dihydromonapterin + NADPH + H+ (R11019, EC 1.5.1.50). Catalysed by dihydromonapterin reductase / dihydrofolate reductase: SFyv_2381.
Dihydrofolate <=> Folate. Dihydrofolate + NAD+ <=> Folate + NADH + H+ (R02235, EC 1.5.1.3). Catalysed by dihydrofolate reductase: SFyv_0063.
Folate => Tetrahydrofolate. Tetrahydrofolate + 2 NAD+ <=> Folate + 2 NADH + 2 H+ (R00937, EC 1.5.1.3). Catalysed by dihydrofolate reductase: SFyv_0063.
Tetrahydrofolate <=> THF-L-glutamate. ATP + Tetrahydrofolate + L-Glutamate <=> ADP + Orthophosphate + THF-L-glutamate (R00942, EC 6.3.2.17). Catalysed by dihydrofolate synthase / folylpolyglutamate synthase: SFyv_3472.
Folate => Tetrahydrofolate. Tetrahydrofolate + 2 NADP+ <=> Folate + 2 NADPH + 2 H+ (R00940, EC 1.5.1.3). Catalysed by dihydrofolate reductase: SFyv_0063.
Dihydrofolate <=> Folate. Dihydrofolate + NADP+ <=> Folate + NADPH + H+ (R02236, EC 1.5.1.3). Catalysed by dihydrofolate reductase: SFyv_0063.
7,8-Dihydrobiopterin => Tetrahydrobiopterin. Tetrahydrobiopterin + NADP+ <=> 7,8-Dihydrobiopterin + NADPH + H+ (R11765, EC 1.5.1.3). Catalysed by dihydrofolate reductase: SFyv_0063.
Molybdoenzyme molybdenum cofactor => Guanylyl molybdenum cofactor. Molybdoenzyme molybdenum cofactor + GTP <=> Guanylyl molybdenum cofactor + Diphosphate (R11581, EC 2.7.7.77). Catalysed by molybdenum cofactor guanylyltransferase: SFyv_5672.
Chorismate => 4-Amino-4-deoxychorismate. Chorismate + L-Glutamine <=> 4-Amino-4-deoxychorismate + L-Glutamate (R01716, EC 2.6.1.85). Catalysed by para-aminobenzoate synthetase component II: SFyv_4876; para-aminobenzoate synthetase component I: SFyv_2079.
4-Amino-4-deoxychorismate => 4-Aminobenzoate. 4-Amino-4-deoxychorismate <=> 4-Aminobenzoate + Pyruvate (R05553, EC 4.1.3.38). Catalysed by 4-amino-4-deoxychorismate lyase: SFyv_1638.
THF-polyglutamate <=> THF-polyglutamate. ATP + THF-polyglutamate(n) + L-Glutamate <=> ADP + Orthophosphate + THF-polyglutamate(n+1) (R04241, EC 6.3.2.17). Catalysed by dihydrofolate synthase / folylpolyglutamate synthase: SFyv_3472.

The pathway described above: Folate biosynthesis - Shigella flexneri Shi06HN006 (serotype Yv)
KEGG pathway sfs00790
Class: Metabolism > Metabolism of cofactors and vitamins

[Modules complete in this genome]
Tetrahydrofolate biosynthesis, GTP => THF (M00126)
Molybdenum cofactor biosynthesis, GTP => molybdenum cofactor (M00880)
PreQ1 biosynthesis, GTP => 7-Aminomethyl-7-deazaguanine (M00988)
